One subsystem of 1290428.3 (emmamglass/PATHGENN), a genome-scale metabolic model of Rickettsia prowazekii str. Breinl: 23 reactions and 19 genes.
The model file names no subsystems; reactions are grouped by the subsystem or pathway that their identifiers have in BiGG, VMH, KEGG or MetaCyc, so a group may be only a fragment of its pathway.
Gene identifiers with a prefix, such as rpr:RP522, appear to be sequence matches in KEGG and can belong to other species.

1. Cytidylate Kinase, EC 2.7.4.14, 2.7.4.25
   CMP + ATP + H+ ⇌ CDP + ADP  (cytosol)
   Genes: rpr:RP522

2. ATP:CDP phosphotransferase, EC 2.7.4.6
   ATP + CDP ⇌ ADP + CTP  (cytosol)
   Genes: rpw:M9W_00260

3. CTP aminohydrolase, EC 3.5.4.13
   H2O + CTP + H+ ⇌ NH3 + UTP  (cytosol)
   Genes: rpr:RP069

4. CTP synthase, EC 6.3.4.2
   UTP + H2O + ATP + L-Glutamine → ADP + Phosphate + L-Glutamate + CTP + 2 H+  (cytosol)
   Genes: hhm:BN341_18130 or rpr:RP378

5. Utp:Ammonia Ligase (Adp-Forming), EC 6.3.4.2
   ATP + NH3 + UTP → ADP + Phosphate + CTP + 2 H+  (cytosol)
   Genes: hhm:BN341_18130 or rpr:RP378

6. ATP:UDP phosphotransferase, EC 2.7.4.6
   ATP + UDP ⇌ ADP + UTP  (cytosol)
   Genes: rpw:M9W_00260

7. 2'-Deoxycytidine diphosphate:oxidized-thioredoxin 2'-oxidoreductase, EC 1.17.4.1
   CDP + trdrd ⇌ H2O + dCDP + trdox  (cytosol)
   Genes: rpr:RP512 or rpr:RP513

8. Cytidylate Kinase, EC 2.7.4.14, 2.7.4.25
   dCMP + ATP + H+ ⇌ dCDP + ADP  (cytosol)
   Genes: rpr:RP522

9. Dcdp Phosphotransferase, EC 2.7.4.6
   ATP + dCDP ⇌ dCTP + ADP  (cytosol)
   Genes: rpw:M9W_00260

10. Dctp Deaminase, EC 3.5.4.13
   H2O + H+ + dCTP ⇌ NH3 + dUTP  (cytosol)
   Genes: rpr:RP069

11. Dutp Pyrophosphatase, EC 3.6.1.19, 3.6.1.23
   dUTP + H2O → dUMP + PPi + 2 H+  (cytosol)
   Genes: rpr:RP399 or cst:CLOST_0588

12. ATP:dUMP phosphotransferase, EC 2.7.4.4, 2.7.4.9
   ATP + H+ + dUMP ⇌ dUDP + ADP  (cytosol)
   Genes: rpr:RP684

13. Dudp Phosphotransferase, EC 2.7.4.6
   ATP + dUDP ⇌ ADP + dUTP  (cytosol)
   Genes: rpw:M9W_00260

14. 2'-Deoxyuridine 5'-diphosphate:oxidized-thioredoxin, EC 1.17.4.1
   UDP + trdrd ⇌ H2O + dUDP + trdox  (cytosol)
   Genes: rpr:RP512 or rpr:RP513

15. Thioredoxin Reductase (Nadph), EC 1.6.4.5, 1.8.1.9
   trdox + NADPH + H+ ⇌ trdrd + NADP  (cytosol)
   Genes: rpw:M9W_02165 or ipo:Ilyop_2474 or rpr:RP514 or sali:L593_11230 or msal:DSM43276_02439

16. 5,10-Methylenetetrahydrofolate,Nadph:Dump C-Methyltransferase, EC 2.1.1.148
   FADH2 + 5-10-Methylenetetrahydrofolate + dUMP ⇌ FAD + Tetrahydrofolate + dTMP  (cytosol)
   Genes: rpr:RP301

17. Thymidylate Kinase, EC 2.7.4.12, 2.7.4.13, 2.7.4.9
   dTMP + ATP + H+ ⇌ dTDP + ADP  (cytosol)
   Genes: rpr:RP684

18. Dtdp Phosphotransferase, EC 2.7.4.6
   ATP + dTDP ⇌ TTP + ADP  (cytosol)
   Genes: rpw:M9W_00260

19. Ump Kinase, EC 2.7.4.14, 2.7.4.22, 2.7.4.4
   UMP + ATP + H+ ⇌ UDP + ADP  (cytosol)
   Genes: rpr:RP522 or rpl:H375_4720

20. 5,6-Dihydrouracil:NAD+ oxidoreductase, EC 1.3.1.1
   Hydrouracil + NAD ⇌ Uracil + NADH + H+  (cytosol)
   Genes: cpor:BED41_04860

21. 5,6-Dihydrothymine:NAD+ oxidoreductase, EC 1.3.1.1
   Dihydrothymine + NAD ⇌ Thymine + NADH + H+  (cytosol)
   Genes: cpor:BED41_04860

22. CARBPSYN-RXN, EC 6.3.5.5
   H2CO3 + H2O + 2 ATP + L-Glutamine → Carbamoylphosphate + 2 ADP + Phosphate + L-Glutamate + 2 H+  (cytosol)
   Genes: haxi:HAALTHF_04080n

23. Atp:2'-Deoxy-5-Hydroxymethylcytidine-5'-Diphosphate Phosphotransferase, EC 2.7.4.6
   2'-Deoxy-5-hydroxymethylcytidine-5'-diphosphate + ATP ⇌ 2'-Deoxy-5-hydroxymethylcytidine-5'-triphosphate + ADP  (cytosol)
   Genes: rpw:M9W_00260

Subsystem: Pyrimidine metabolism